A KEGG organism pathway
Organism: Dehalococcoides mccartyi CG1 (Prokaryotes > Bacteria > Chloroflexota > Dehalococcoides)
The steps and any description are KEGG's general ones. This genome's genes are matched to them by orthology.

[Reactions]
* D-Glucose 1-phosphate => dTDP-glucose. dTTP + D-Glucose 1-phosphate <=> Diphosphate + dTDP-glucose (R02328, EC 2.7.7.24). Catalysed by glucose-1-phosphate thymidylyltransferase: X792_02570.
* N-Acetyl-alpha-D-glucosamine 1-phosphate => UDP-N-acetyl-alpha-D-glucosamine. UTP + N-Acetyl-alpha-D-glucosamine 1-phosphate <=> Diphosphate + UDP-N-acetyl-alpha-D-glucosamine (R00416, EC 2.7.7.23). Catalysed by bifunctional UDP-N-acetylglucosamine pyrophosphorylase / glucosamine-1-phosphate N-acetyltransferase: X792_02565.

[Compounds on the reference map, across all species]
UDP-glucose; UDP-N-acetyl-alpha-D-glucosamine; UDP-alpha-D-galactose; D-Fructose 6-phosphate; GDP-mannose; D-Glucose 1-phosphate; CMP-N-acetylneuraminate; UDP-glucuronate; UDP-N-acetyl-D-galactosamine; N-Acetylneuraminate; D-Mannose 6-phosphate; GDP-L-fucose; CDP-glucose; UDP-D-galacturonate; D-Mannose 1-phosphate; N-Acetyl-D-mannosamine; dTDP-4-dehydro-beta-L-rhamnose; dTDP-glucose; UDP-N-acetyl-D-mannosamine; CDP-4-dehydro-6-deoxy-D-glucose; GDP-4-dehydro-6-deoxy-D-mannose; CDP-abequose; UDP-L-iduronate; GDP-6-deoxy-D-talose; GDP-6-deoxy-D-mannose; dTDP-6-deoxy-beta-L-talose; dTDP-L-rhamnose; CDP-3,6-dideoxy-D-glucose; CDP-3,6-dideoxy-D-mannose; UDP-alpha-D-galactofuranose; dTDP-4-amino-4,6-dideoxy-D-glucose; CDP-4-dehydro-3,6-dideoxy-D-glucose; dTDP-4-amino-4,6-dideoxy-D-galactose; N-Acetyl-alpha-D-glucosamine 1-phosphate; UDP-N-acetyl-2-amino-2-deoxy-D-glucuronate; UDP-2-acetamido-4-dehydro-2,6-dideoxyglucose; UDP-2-acetamido-4-amino-2,4,6-trideoxy-alpha-D-glucose; dTDP-4-acetamido-4,6-dideoxy-D-glucose; UDP-N-acetyl-D-mannosaminouronate; dTDP-D-fucose; dTDP-4-oxo-6-deoxy-D-glucose; dTDP-3-oxo-6-deoxy-D-glucose; dTDP-3-amino-3,6-dideoxy-D-glucose; UDP-N-acetyl-D-galactosaminuronic acid; CDP-4-dehydro-3,6-dideoxy-D-glucose epimer; CDP-ascarylose; UDP-2,3-diacetamido-2,3-dideoxy-alpha-D-glucuronate; UDP-2,3-diacetamido-2,3-dideoxy-alpha-D-mannuronate; UDP-2-acetamido-2,6-dideoxy-beta-L-arabino-hexos-4-ulose; dTDP-3-amino-3,6-dideoxy-alpha-D-galactopyranose; dTDP-3-dehydro-6-deoxy-alpha-D-galactopyranose; UDP-4-amino-4,6-dideoxy-N-acetyl-beta-L-altrosamine; UDP-2,4-bis(acetamido)-2,4,6-trideoxy-beta-L-altropyranose; 2,4-Bis(acetamido)-2,4,6-trideoxy-beta-L-altropyranose; Pseudaminic acid; CMP-pseudaminic acid; dTDP-3-acetamido-3,6-dideoxy-alpha-D-galactopyranose; UDP-2-acetamido-3-amino-2,3-dideoxy-alpha-D-glucuronate; UDP-2-acetamido-2-deoxy-alpha-D-ribo-hex-3-uluronate; dTDP-4-acetamido-4,6-dideoxy-alpha-D-galactose; GDP-4-dehydro-3,6-dideoxy-alpha-D-mannose; GDP-beta-L-colitose; GDP-4-amino-4,6-dideoxy-alpha-D-mannose; GDP-4-acetamido-4,6-dideoxy-alpha-D-mannose; dTDP-alpha-D-fucofuranose; UDP-2-acetamido-2,6-dideoxy-beta-L-talose; UDP-2-acetamido-2,6-dideoxy-beta-L-lyxo-4-hexulose; UDP-N-acetyl-beta-L-fucosamine; UDP-2-acetamido-2-deoxy-alpha-D-galacturonamide; UDP-2,3-dideoxy-2-acetamido-3-acetamidino-alpha-D-mannuronic acid; UDP-2-acetamido-4-(D-alanylamino)-2,4,6-trideoxy-alpha-D-glucopyranose; UDP-2-acetamido-4-(D-alanylamino)-2,4,6-trideoxy-alpha-D-mannopyranose; 2-Acetamido-4-(D-alanylamino)-2,4,6-trideoxy-D-mannopyranose; 5-N-Acetyl-7-N-(D-alanyl)-legionaminic acid; CMP-5-N-acetyl-7-N-(D-alanyl)-legionaminic acid; UDP-2,4-diacetamido-2,4,6-trideoxy-beta-L-idose; UDP-2,4-diacetamido-2,4,6-trideoxy-beta-L-gulose; 2,4-Diacetamido-2,4,6-trideoxy-beta-L-gulose; 5,7-Diacetamido-3,5,7,9-tetradeoxy-L-glycero-D-galacto-non-2-ulosonic acid; CMP-5,7-diacetamido-3,5,7,9-tetradeoxy-L-glycero-D-galacto-non-2-ulosonic acid; dTDP-3-acetamido-3,6-dideoxy-alpha-D-glucose; UDP-2-acetamido-2,6-dideoxy-beta-L-mannose; UDP-2-acetamido-2,6-dideoxy-beta-L-glucose; UDP-2-acetamido-2,6-dideoxy-alpha-D-galactose; UDP-2-acetamido-2,6-dideoxy-alpha-D-glucose; UDP-2,6-dideoxy-2-acetamidino-beta-L-galactose; UDP-4-amino-4,6-dideoxy-N-acetyl-beta-L-idosamine; GDP-N-formyl-alpha-D-perosamine; UDP-2-acetamido-4-amino-2,4,6-trideoxy-D-galactose; UDP-2-acetamido-2-deoxy-L-altruronic acid

This pathway is O-Antigen nucleotide sugar biosynthesis - Dehalococcoides mccartyi CG1.
KEGG pathway dmx00541
Class: Metabolism > Glycan biosynthesis and metabolism

The O-antigen is a repetitive glycan polymer with a repeat unit of two to six sugar residues, and comprises the outermost and immunogenic domain of the lipopolysaccharide (map00540). Most of the sugar residues are derived from nucleotide sugars and the genes for their biosynthesis seem to be well conserved among Gram-negative bacterial species. They include UDP-sugars synthesized from Glc-1P via UDP-Glc or from GlcNAc-1P via UDP-GlcNAc, GDP-sugars synthesized from Fru-6P via GDP-Man, and dTDP-sugars and CDP-sugars synthesized from Glc-1P via dTDP-Glc and CDP-Glc, respectively. CMP-sugars are also synthesized from UDP-GlcNAc. The O-antigen nucleotide sugar biosynthesis genes often form gene clusters with glycosyltransferase genes and other processing genes such as for translocation and polymerization.

[Related pathways]
* Amino sugar and nucleotide sugar metabolism
